Phospholipid Biosynthesis CL(16:1(9Z)/15:0cycw5/15:0cycw5/17:0cycw7) (SMP0001455, PW001440)

Organism: Escherichia coli
Category: Metabolite Pathway / Metabolic

Summary
Phospholipids are membrane components in E. coli. The major phospholipids of E. coli are phosphatidylethanolamine, phosphatidylglycerol, and cardiolipin. All phospholipids contain sn-glycerol-3-phosphate esterified with fatty acids at the sn-1 and sn-2 positions. The reaction starts from a glycerone phosphate (dihydroxyacetone phosphate) produced in glycolysis. The glycerone phosphate is transformed into an sn-glycerol 3-phosphate (glycerol 3 phosphate) by NADPH-driven glycerol-3-phosphate dehydrogenase. sn-Glycerol 3-phosphate is transformed to a 1-acyl-sn-glycerol 3-phosphate (lysophosphatidic acid). This can be achieved by an sn-glycerol-3-phosphate acyltransferase that interacts either with a long-chain acyl-CoA or with an acyl-[acp]. The 1-acyl-sn-glycerol 3-phosphate is transformed into a 1,2-diacyl-sn-glycerol 3-phosphate (phosphatidic acid) through a 1-acylglycerol-3-phosphate O-acyltransferase. This compound is then converted into a CPD-diacylglycerol through a CTP phosphatidate cytididyltransferase. CPD-diacylglycerol can be transformed either into an L-1-phosphatidylserine or an L-1-phosphatidylglycerol-phosphate through a phosphatidylserine synthase or a phosphatidylglycerophosphate synthase, respectively. The L-1-phosphatidylserine transforms into L-1-phosphatidylethanolamine through a phosphatidylserine decarboxylase. On the other hand, L-1-phosphatidylglycerol-phosphate gets transformed into an L-1-phosphatidyl-glycerol through a phosphatidylglycerophosphatase. These 2 products combine to produce a cardiolipin and an ethanolamine. The L-1 phosphatidyl-glycerol can also interact with cardiolipin synthase resulting in a glycerol and a cardiolipin.

Proteins
1-acyl-sn-glycerol-3-phosphate acyltransferase (plsC, P26647); Glycerol-3-phosphate dehydrogenase [NAD(P)+] (gpsA, P0A6S7); Phosphatidylglycerophosphatase A (pgpA, P18200); CDP-diacylglycerol--serine O-phosphatidyltransferase (pssA, P23830); Acyl carrier protein (acpP, P0A6A8); Glycerol-3-phosphate acyltransferase (plsB, P0A7A7); CDP-diacylglycerol--glycerol-3-phosphate 3-phosphatidyltransferase (pgsA, P0ABF8); cardiolipin synthase c (clsC, P75919); Phosphatidate cytidylyltransferase (cdsA, P0ABG1); Phosphatidylserine decarboxylase proenzyme (psd, P0A8K1); Phosphatidylglycerophosphatase B (pgpB, P0A924)

Metabolites
CDP-DG(19:1(9Z)/18:1(9Z)); CL(16:1(9Z)/15:0cyclo/15:0cyclo/17:0cycw7c); Carbon dioxide; Coenzyme A; Cytidine monophosphate; Cytidine triphosphate; DG(19:1(9Z)/18:1(9Z)/0:0); Dihydroxyacetone phosphate; Ethanolamine; Glycerol 3-phosphate; Hydrogen Ion; L-Serine; LPA(18:1(9Z)/0:0); NADP; NADPH; Octadecenoyl-CoA (N-C18:1CoA); PE(15:0/15:0); PG(16:1(9Z)/17:0); PGP(16:1(9Z)/17:0); PGP(18:1(9Z)/18:1(9Z)); PS(16:0/14:1(9Z)); PS(19:iso/18:1(9Z)); Phosphate; Pyrophosphate; Stearoyl-CoA; Water

Reactions and transport
1. 2 PGP(16:1(9Z)/17:0) + Water => 2 PG(16:1(9Z)/17:0) + Phosphate; catalyst: phosphatidylglycerophosphatase (pgpB, pgpA)
2. Dihydroxyacetone phosphate + Hydrogen Ion + NADPH => NADP + Glycerol 3-phosphate; catalyst: glycerol-3-phosphate dehydrogenase (aerobic) (gpsA); EC 1.1.1.94
3. Acyl carrier protein (acpP) + Glycerol 3-phosphate => Acyl carrier protein (acpP) + LPA(18:1(9Z)/0:0); catalyst: Glycerol-3-phosphate acyltransferase (plsB)
4. LPA(18:1(9Z)/0:0) + Stearoyl-CoA => Coenzyme A + DG(19:1(9Z)/18:1(9Z)/0:0); catalyst: 1-acyl-sn-glycerol-3-phosphate acyltransferase (plsC)
5. Cytidine triphosphate + Hydrogen Ion + DG(19:1(9Z)/18:1(9Z)/0:0) => CDP-DG(19:1(9Z)/18:1(9Z)) + Pyrophosphate; catalyst: Phosphatidate cytidylyltransferase (cdsA)
6. CDP-DG(19:1(9Z)/18:1(9Z)) + Glycerol 3-phosphate => Cytidine monophosphate + Hydrogen Ion + PGP(18:1(9Z)/18:1(9Z)); catalyst: CDP-diacylglycerol--glycerol-3-phosphate 3-phosphatidyltransferase (pgsA)
7. CDP-DG(19:1(9Z)/18:1(9Z)) + L-Serine => Cytidine monophosphate + Hydrogen Ion + PS(19:iso/18:1(9Z)); catalyst: CDP-diacylglycerol--serine O-phosphatidyltransferase (pssA)
8. Acyl carrier protein (acpP) + LPA(18:1(9Z)/0:0) => Acyl carrier protein (acpP) + DG(19:1(9Z)/18:1(9Z)/0:0); catalyst: 1-acyl-sn-glycerol-3-phosphate acyltransferase (plsC)
9. Octadecenoyl-CoA (N-C18:1CoA) + Glycerol 3-phosphate => Coenzyme A + LPA(18:1(9Z)/0:0); catalyst: Glycerol-3-phosphate acyltransferase (plsB)
10. Hydrogen Ion + PS(16:0/14:1(9Z)) => Carbon dioxide + PE(15:0/15:0); catalyst: Phosphatidylserine decarboxylase proenzyme (psd)
11. PG(16:1(9Z)/17:0) + PE(15:0/15:0) => Ethanolamine + CL(16:1(9Z)/15:0cyclo/15:0cyclo/17:0cycw7c); catalyst: cardiolipin synthase c (clsC)

Linked pathways
glycolysis and pyruvate dehydrogenase (SMP00807)

References
PMID 26443744, PMID 8041620, PMID 9278503, PMID 16738553, PMID 10074094, PMID 6251087, PMID 6997313, PMID 1557036, PMID 2995358, PMID 2002065, PMID 9205837, PMID 3042771, PMID 7610040, PMID 3003065, PMID 8195097, PMID 9097040, PMID 2846511, PMID 8940025